One subsystem of blankName (saracardoso/Metabolic_Models), a genome-scale metabolic model of Homo sapiens: 16 reactions and 48 genes.

- 2 H+ + 2 NADPH + palmitoyl-CoA -> CoA + hexadecanol + 2 NADP+ in the peroxisome. MAR00703 (EC 1.2.1.2), encoded by FAR2 or FAR1. PMID 15220348.
- 1-palmitoyl-dihydroxyacetone-phosphate + hexadecanol -> GO3P + H+ + palmitate in the peroxisome. MAR00706 (EC 2.3.1.42), encoded by GNPAT. PMID 10215861, 10692424, 10415121.
- DHAP + palmitoyl-CoA -> 1-palmitoyl-dihydroxyacetone-phosphate + CoA in the peroxisome. MAR00705 (EC 2.3.1.42), encoded by GNPAT. PMID 10215861, 9536089, 11237722, 8186247.
- GO3P + H+ + NADPH -> 1-hexadecylglycerol-3-phosphate + NADP+ in the cytosol. MAR00708 (EC 2.3.1.42), encoded by GNPAT. PMID 2335525.
- 2-acyl-1-alkyl-sn-glycero-3-phosphate + H2O -> 1-alkyl-2-acylglycerol + Pi in the cytosol. MAR07598 (EC 3.1.3.4), encoded by PLPP1 or LPIN2 or PLPPR2 or PLPPR4 or PLPPR3 or LPIN3 or LPIN1 or PLPP2 or PLPP5 or PLPP3 or PLPP4.
- 1-alkyl-2-acylglycerol + CDP-choline -> 1-radyl-2-acyl-sn-glycero-3-phosphocholine + CMP + H+ in the cytosol. MAR07600 (EC 2.7.8.2), encoded by CHPT1 or CEPT1.
- 1-radyl-2-acyl-sn-glycero-3-phosphocholine + H2O -> 1-organyl-2-lyso-sn-glycero-3-phosphocholine + H+ + fatty acid pool in the cytosol. MAR07615 (EC 3.1.1.4), encoded by PLA2G10 or PLA2G3 or PLA2G4C or PLA2G4A or PLA2G2D or PLA2G12A or PLA2G5 or PLA2G12B or PLA2G2F or PLA2G4D or PLB1 or PLA2G4F or JMJD7-PLA2G4B or PLA2G1B or PLAAT3 or PLA2G6 or PLA2G2C or PLA2G4E or PLA2G2A or PLA2G2E or PLA2G4B.
- 1-organyl-2-lyso-sn-glycero-3-phosphocholine + acyl-CoA pool -> 1-radyl-2-acyl-sn-glycero-3-phosphocholine + CoA in the cytosol. MAR07614 (EC 2.3.1.23), encoded by LPCAT2 or LPCAT3 or LPCAT1 or LPCAT4.
- 1-alkenyl-2-acylglycerol + CDP-ethanolamine <-> CMP + H+ + O-1-alk-1-enyl-2-acyl-sn-glycero-3-phosphoethanolamine in the cytosol. MAR07604 (EC 2.7.8.1), encoded by CEPT1 or SELENOI.
- H2O + O-1-alk-1-enyl-2-acyl-sn-glycero-3-phosphoethanolamine -> 1-(1-alkenyl)-sn-glycero-3-phosphoethanolamine + H+ + fatty acid pool in the cytosol. MAR07603 (EC 3.1.1.4), encoded by PLA2G10 or PLA2G3 or PLA2G4C or PLA2G4A or PLA2G2D or PLA2G12A or PLA2G5 or PLA2G12B or PLA2G2F or PLA2G4D or PLB1 or PLA2G4F or JMJD7-PLA2G4B or PLA2G1B or PLAAT3 or PLA2G6 or PLA2G2C or PLA2G4E or PLA2G2A or PLA2G2E or PLA2G4B.
- 1-(1-alkenyl)-sn-glycero-3-phosphoethanolamine + acyl-CoA pool -> CoA + O-1-alk-1-enyl-2-acyl-sn-glycero-3-phosphoethanolamine in the cytosol. MAR07602 (EC 2.3.1.23), encoded by LPCAT2 or LPCAT3 or LPCAT1 or LPCAT4.
- H2O + O-1-alk-1-enyl-2-acyl-sn-glycero-3-phosphoethanolamine -> 2-acyl-1-(1-alkenyl)-sn-glycero-3-phosphate + ethanolamine + H+ in the cytosol. MAR07605 (EC 3.1.4.4), encoded by PLD1 or PLD3 or PLD2 or PLD4.
- 1-(1-alkenyl)-sn-glycero-3-phosphoethanolamine + H2O -> 1-(1-alkenyl)-sn-glycerol + ethanolamine-phosphate + H+ in the cytosol. MAR07606 (EC 3.1.4.38), encoded by ENPP6.
- 1-(1-alkenyl)-sn-glycero-3-phosphoethanolamine + H+ + H2O -> 1-(1-alkenyl)-sn-glycero-3-phosphate + ethanolamine in the cytosol. MAR07607 (EC 3.1.4.39), encoded by ENPP2.
- 1-alkyl-2-acetyl-sn-glycerol + CDP-choline <-> 2-acetyl-1-alkyl-sn-glycero-3-phosphocholine + CMP + H+ in the cytosol. MAR07610 (EC 2.7.8.2), encoded by CHPT1 or CEPT1.
- 2 H+ + 2 NADPH + acyl-CoA pool -> CoA + 2 NADP+ + Hydroxy Alkyl Chain in the peroxisome. fatty acyl-CoA reduction, encoded by FAR2 or FAR1.

Genes: FAR2, FAR1, GNPAT, PLPP1, LPIN2, PLPPR2, PLPPR4, PLPPR3, LPIN3, LPIN1, PLPP2, PLPP5, PLPP3, PLPP4, CHPT1, CEPT1, LPCAT2, LPCAT3, LPCAT1, LPCAT4, PLA2G10, PLA2G3, PLA2G4C, PLA2G4A, PLA2G2D, PLA2G12A, PLA2G5, PLA2G12B, PLA2G2F, PLA2G4D, PLB1, PLA2G4F, JMJD7-PLA2G4B, PLA2G1B, PLAAT3, PLA2G6, PLA2G2C, PLA2G4E, PLA2G2A, PLA2G2E, PLA2G4B, SELENOI, PLD1, PLD3, PLD2, PLD4, ENPP6, ENPP2

Subsystem: Ether lipid metabolism